Path2Models BMID000000140686: Galactose metabolism
Organism: Arcobacter sp. L
3 reactions and 4 genes.
The model assigns no subsystems; reactions are grouped by the KEGG pathway of their KEGG reaction, so a group may be only a fragment of its pathway. Arrows are two-way because the pipeline did not curate directions.

1. alpha-D-Glucose 1-phosphate 1,6-phosphomutase (MNXR34277_i), EC 5.4.2.10, 5.4.2.2, 5.4.2.5, 5.4.2.6, 5.4.2.8
   alpha-D-glucose 6-phosphate(2-) <-> alpha-D-glucose 1-phosphate(2-)  (intracellular)
   Genes: ABLL_1070 or ABLL_2259
   KEGG R00959

2. UTP:alpha-D-glucose-1-phosphate uridylyltransferase (MNXR37123_i), EC 2.7.7.9
   H(+) + diphosphate(3-) + UDP-D-glucose(2-) <-> H(+) + UTP (3-) + alpha-D-glucose 1-phosphate(2-)  (intracellular)
   Genes: ABLL_1069
   KEGG R00289

3. UDP-glucose 4-epimerase (MNXR55998_i), EC 5.1.3.2
   UDP-D-glucose(2-) <-> UDP-alpha-D-galactose  (intracellular)
   Genes: ABLL_0804
   KEGG R00291